blankName (QuantitativeBiology/ai-hackathon-humangem): Exchange/demand reactions (part 2 of 2)
Organism: Homo sapiens
1658 reactions.

Boundary reactions, extracellular, leaves the system: Arginyl-Alanyl-Threonine; Arginyl-Arginine; Arginyl-Arginyl-Lysine; Arginyl-Arginyl-Metheonine; Arginyl-Cystinyl-Glycine; Arginyl-Cystinyl-Serine; Arginyl-Glutamyl-Glutamate; Arginyl-Glutamyl-Proline; Arginyl-Glycyl-Glycine; Arginyl-Histidyl-Threonine; Arginyl-Leucyl-Phenylalanine; Arginyl-Lysyl-Aspartate; Arginyl-Phenylalanine-Arginine; Arginyl-Prolyl-Methionine; Arginyl-Prolyl-Threonine; Arginyl-Seryl-Serine; Arginyl-Tyrosyl-Valine; Arginyl-Valyl-Cysteine; Arginyl-Valyl-Tryptophan; Asparaginyl-Asparaginyl-Arginine; Asparaginyl-Cysteinyl-Cysteine; Asparaginyl-Methionyl-Proline; Asparaginyl-Phenylalanyl-Aspartate; Asparaginyl-Phenylalanyl-Cysteine; Asparaginyl-Tyrosyl-Glycine; Asparaginyl-Tyrosyl-Phenylalanine; Asparaginyl-Tyrosyl-Threonine; Asparaginyl-Alanyl-Arginine; Aspartyl-Asparaginyl-Glutamate; Aspartyl-Glutamate; Aspartyl-Glutamyl-Proline; Aspartyl-Glutamyl-Tryptophan; Aspartyl-Histidyl-Cysteine; Aspartyl-Histidyl-Proline; Aspartyl-Lysyl-Glutamate; Aspartyl-Lysyl-Histidine; Aspartyl-Methionyl-Aspartate; Aspartyl-Prolyl-Lysine; Aspartyl-Valyl-Asparagine; Cystyl-Asparaginyl-Methionine; Cystyl-Aspartyl-Phenylalanine; Cystyl-Cysteine; Cystyl-Glutaminyl-Methionine; Cystyl-Glutamyl-Histidine; Cystyl-Glutamyl-Tryptophan; Cystyl-Leucyl-Threonine; Cystyl-Seryl-Methionine; Cystyl-Tyrosyl-Asparagine; Glutaminyl-Asparaginyl-Glutamine; Glutaminyl-Histidyl-Histidine; Glutaminyl-Histidyl-Lysine; Glutaminyl-Lysyl-Lysine; Glutaminyl-Lysyl-Tryptophan; Glutaminyl-Prolyl-Glutamate; Glutaminyl-Tryptophanyl-Glutamate; Glutaminyl-Tyrosyl-Leucine; Glutaminyl-Arginyl-Leucine; Glutaminyl-Asparaginyl-Leucine; Glutamyl-Glutamate; Glutamyl-Isoleucyl-Lysine; Glutamyl-Leucine; Glutamyl-Methionine; Glutamyl-Methioninyl-Histidine; Glutamyl-Threonine; Glutamyl-Threonyl-Lysine; Glutamyl-Tryptophanyl-Alanine; Glycyl-Histidyl-Asparagine; Glycyl-Histidyl-Lysine; Glycyl-Lysyl-Cysteine; Glycyl-Lysyl-Phenylalanine; Glycyl-Tyrosyl-Lysine; Glycyl-Valyl-Histidine; Histidyl-Arginyl-Cysteine; Histidyl-Arginyl-Serine; Histidyl-Aspartate; Histidyl-Cystyl-Cysteine; Histidyl-Glutaminyl-Alanine; Histidyl-Glutamate; Histidyl-Glutamyl-Glutamine; Histidyl-Lysyl-Lysine; Histidyl-Histidyl-Lysine; Histidyl-Lysyl-Alanine; Histidyl-Lysyl-Glutamate; Histidyl-Lysyl-Isoleucine; Histidyl-Lysyl-Threonine; Histidyl-Lysyl-Valine; Histidyl-Methionine; Histidyl-Methionyl-Glutamine; Histidyl-Phenylalanyl-Arginine; Histidyl-Prolyl-Lysine; Histidyl-Tryptophanyl-Histidine; Isoleucyl-Arginyl-Isoleucine; Isoleucyl-Asparaginyl-Histidine; Isolecyl-Aspartate; Isolecyl-Glutaminyl-Glutamate; Isolecyl-Glycyl-Arginine; Isolecyl-Prolyl-Lysine; Isolecyl-Seryl-Arginine; Isolecyl-Tryptophanyl-Tyrosine; Leucyl-Alanyl-Arginine; Leucyl-Asparaginyl-Aspartate; Leucyl-Aspartyl-Lysine; Leucyl-Leucyl-Tryptophan; Leucyl-Proline; Leucyl-Prolyl-Arginine; Leucyl-Seryl-Tryptophan; Leucyl-Tryptophan; Leucyl-Tryptophanyl-Arginine; Leucyl-Tyrosyl-Tyrosine; Leucyl-Valine; Lysyl-Arginyl-Leucine; Lysyl-Cysteinyl-Histidine; Lysyl-Glutaminyl-Phenylalanine; Lysyl-Glutamyl-Glutamate; Lysyl-Lysyl-Lysine; Lysyl-Phenylalanyl-Isoleucine; Lysyl-Tryptophanyl-Arginine; Lysyl-Tyrosyl-Isoleucine; Lysyl-Valyl-Phenylalanine; Lysyl-Valyl-Tryptophan; Methionyl-Arginyl-Leucine; Methionyl-Asparaginyl-Tyrosine; Methionyl-Glutaminyl-Tyrosine; Methionyl-Glycyl-Arginine; Methionyl-Histidyl-Lysine; Methionyl-Methionyl-Isoleucine; Methionyl-Phenylalanyl-Arginine; Methionyl-Tryptophanyl-Phenylalanine; Phenylalanyl-Asparaginyl-Methionine; Phenylalanyl-Aspartate; Phenylalanyl-Glutaminyl-Phenylalanine; Phenylalanyl-Leucine; Phenylalanyl-Leucyl-Aspartate; Phenylalanyl-Leucyl-Histidine; Phenylalanyl-Lysyl-Alanine; Phenylalanyl-Lysyl-Proline; Phenylalanyl-Phenylalanine; Phenylalanyl-Phenylalaninyl-Asparagine; Phenylalanyl-Phenylalaninyl-Threonine; Phenylalanyl-Prolyl-Arginine; Phenylalanyl-Seryl-Tryptophan; Phenylalanyl-Threonyl-Lysine; Phenylalanyl-Tryptophanyl-Leucine; Phenylalanyl-Tyrosine; Phenylalanyl-Tyrosinyl-Glutamine; Phenylalanyl-Tyrosinyl-Lysine; Prolyl-Arginyl-Aspartate; Prolyl-Arginyl-Cysteine; Prolyl-Asparaginyl-Cysteine; Prolyl-Cysteine.
Boundary reactions, extracellular, leaves the system: Prolyl-Glutaminyl-Proline; Prolyl-Glutamatsyl-Lysine; Prolyl-Histidine; Prolyl-Histidyl-Tyrosine; Prolyl-Leucyl-Arginine; Prolyl-Lysyl-Proline; Prolyl-Phenylalanine; Prolyl-Prolyl-Arginine; Prolyl-Prolyl-Proline; Prolyl-Tryptophanyl-Lysine; Prolyl-Tryptophanyl-Threonine; Prolyl-Valyl-Glutamine; Seryl-Arginyl-Alanine; Seryl-Arginyl-Tryptophan; Seryl-Cysteinyl-Arginine; Seryl-Glycyl-Glutamate; Seryl-Lysyl-Histidine; Seryl-Phenylalanyl-Lysine; Seryl-Tryptophanyl-Histidine; Threonyl-Arginyl-Tyrosine; Threonyl-Asparaginyl-Tyrosine; Threonyl-Glutaminyl-Glutamate; Threonyl-Glutaminyl-Tyrosine; Threonyl-Histidinyl-Histidine; Threonyl-Isoleucyl-Arginine; Threonyl-Methionyl-Arginine; Threonyl-Phenylalanyl-Arginine; Threonyl-Seryl-Arginine; Threonyl-Threonyl-Arginine; Threonyl-Tyrosyl-Methionine; Tryptophanyl-Alanyl-Proline; Tryptophanyl-Arginyl-Alanine; Tryptophanyl-Aspartyl-Aspartate; Tryptophanyl-Glutaminyl-Glutamine; Tryptophanyl-Glutamyl-Glycine; Tryptophanyl-Glutamyl-Leucine; Tryptophanyl-Glutamyl-Proline; Tryptophanyl-Glutamyl-Tyrosine; Tryptophanyl-Glycyl-Leucine; Tryptophanyl-Glycyl-Phenylalanine; Tryptophanyl-Glycyl-Valine; Tryptophanyl-Histidyl-Methionine; Tryptophanyl-Isoleucyl-Lysine; Tryptophanyl-Isoleucyl-Tryptophan; Tryptophanyl-Leucyl-Valine; Tryptophanyl-Lysine; Tryptophanyl-Methionyl-Arginine; Tryptophanyl-Methionyl-Valine; Tryptophanyl-Phenylalanine; Tryptophanyl-Prolyl-Glycine; Tryptophanyl-Prolyl-Leucine; Tryptophanyl-Prolyl-Valine; Tryptophanyl-Seryl-Tyrosine; Tryptophanyl-Threonyl-Glutamate; Tryptophanyl-Threonyl-Isoleucine; Tryptophanyl-Threonyl-Tyrosine; Tryptophanyl-Tyrosyl-Glutamine; Tryptophanyl-Tyrosyl-Tyrosine; Tryptophanyl-Valyl-Aspartate; Tyrosyl-Alanine; Tyrosyl-Alaninyl-Phenylalanine; Tyrosyl-Arginyl-Glutamate; Tyrosyl-Arginyl-Serine; Tyrosyl-Aspartyl-Arginine; Tyrosyl-Cysteinyl-Glycine; Tyrosyl-Cysteinyl-Threonine; Tyrosyl-Glutamate; Tyrosyl-Leucyl-Arginine; Tyrosyl-Phenylalanyl-Tyrosine; Tyrosyl-Threonine; Tyrosyl-Tryptophanyl-Phenylalanine; Tyrosyl-Tyrosine; Tyrosyl-Valyl-Methionine; Valyl-Arginyl-Glycine; Valyl-Histidyl-Asparagine; Valyl-Leucyl-Phenylalanine; Valyl-Lysyl-Tyrosine; Valyl-Phenylalanyl-Arginine; Valyl-Prolyl-Tryptophan; Valyl-Seryl-Arginine; Valyl-Tryptophanyl-Phenylalanine; Valyl-Tryptophanyl-Valine; Valyl-Valine; Tryptophanyl-Glycyl-Aspartate; SM pool; L-Homocystine; core 4; F1alpha; D-Galactosamine; glcnac-alpha-1,4-core 1; Menaquinone-10; Menaquinone-11; Menaquinone-7; Menaquinone-9; de-Fuc form of PA6 (wo peptide linkage); lipoamide; N-acetylgalactosamine; N-acetylneuraminate; creatine-phosphate; cis-aconitate; azelaic acid; phosphatidate-LD-TAG pool; O-methylhippurate; glycogenin G4G4; 3alpha,7alpha-dihydroxy-5beta-cholestanate; 3alpha,7alpha,12alpha-trihydroxy-5beta-cholestanate; 5beta-cholestane-3alpha,7alpha,26-triol; 7alpha-hydroxycholest-4-en-3-one; 7alpha,12alpha-dihydroxycholest-4-en-3-one; 7-Ketolithocholate; 2-oxobutyrate; Glutarate; D-gluconic acid; fumarate; Glycylleucine; Glycyl-Phenylalanine; Glycylproline; malate; PPi; indoleacetate; NH4+; galactitol; D-glucarate; glucuronate; maltohexaose; putrescine; spermidine; xanthine; 4-hydroxybenzoate; 3,4-dihydroxyphenylacetate; Menaquinone-8; Indole; Methanethiol; phenylpyruvate; tyramine; 2-hydroxyphenylacetate; lanosterol; vanillylmandelate; glyoxalate; 2-methylbutyrylglycine; 3-methylcrotonoylglycine; isovalerylglycine; N-Acetyl-Tyrosine; Succinylacetone; Vanil-Lactate; N-Acetylvanilalanine; 2-Hydroxy-3-Methyl-Valerate; 2-Hydroxy-Isovalerate; 2-Methyl-3-Hydroxy-Butyrate; 2-Methyl-3-Hydroxy-Valerate.
Boundary reactions, extracellular, leaves the system: 3-Hydroxy-3-Methyl-Glutarate; 3-Methyl-Glutaconate; 3-Methyl-Glutarate; Propionyl-Glycine; Mevalonate-Lactone; Tiglyl Glycine; 3-Hydroxy-Glutarate; Glutaconate; 3-Hydroxyisovaleric Acid; 3-Hydroxy-Adipate; 3-Hydroxy-Sebacic Acid; 3-Hydoxy-Suberic Acid; 5-Hydroxyhexanoic Acid; 7-Hydroxy-Octanoate; Ethylmalonic Acid; Hexanoyl-Glycine; Methyl-Succinate; Suberyl-Glycine; 4-Hydroxy-Butyrate; 2-Hydroxy-Isocaproate; 2-Hydroxy-Glutarate; 7Z,10Z-Hexadecadienoic Acid; (Z,Z,Z)-7,10,13-Hexadecatrienoic Acid; Trans-Delta-2-Heptadecanoic Acid; Trans,Cis,Cis-2,11,14-Eicosatrienoic Acid; 5,8,11,14,17-Eicosapentenoic Acid; isobutyrylglycine; N-acetyl-L-cysteine; 4-coumarate; succinate semialdehyde; 15(R)-HEPE; ecgonine-methyl ester; 12-hydroxy-arachidonate; 18-hydroxy-arachidonate; squalene; 5-guanidino-2-oxopentanoate; 4-androstene-3,17-dione; dehydroepiandrosterone; 16alpha-hydroxydehydroepiandrosterone; 5alpha-androstane-3,17-dione; 5alpha-androstane-3alpha,17beta-diol; estrone; 2-hydroxyestrone; 2-hydroxyestradiol-17beta; 2-methoxyestrone; 2-methoxyestradiol-17beta; 21-hydroxyallopregnanolone; 11-deoxycortisol; 11-deoxycorticosterone; pregnenolone; allopregnanolone; 17alpha-hydroxyprogesterone; 17alpha-hydroxypregnenolone; 5alpha-pregnane-3,20-dione; cholesterol-ester-palm; pregnenolone sulfate; 17alpha-hydroxypregnenolone sulfate; 24-hydroxycholesterol; 26-hydroxycholesterol; 25-hydroxycholesterol; desmosterol; cholesterol-sulfate; 3-iodo-L-tyrosine; 3,5-diiodo-L-tyrosine; 13-cis-retinoate; 9-cis-retinoate; 2,5-dihydroxybenzoate; 3,4-dihydroxymandelate; formyl-N-acetyl-5-methoxykynurenamine; peroxynitrite; (18R)-HEPE; 5(S)-HEPE; 5,15-DiHETE; 15-deoxy-prostaglandin J2; 11-dehydro-thromboxane B2; 4-hydroxy-2-nonenal; homocysteine-thiolactone; gamma-glutamyl-cysteine; N8-acetylspermidine; 5-methoxytryptophol; melatonin; 6-hydroxymelatonin; tryptamine; picolinic acid; N-methylsalsolinol; salsolinol; uroporphyrin I; N-methylhistamine; porphobilinogen; 1,3-diaminopropane; methylamine; propane-1,2-diol; S-adenosylmethioninamine; L-xylulose; D-xylulose; malonic-dialdehyde; sphingosine; hexadecenoylcarnitine(9); imidazole-4-acetate; 5-hydroxytryptophol; 5,10-methylene-THF; protoporphyrin; aminoacetone; quinonoid dihydrobiopterin; sphinganine; selenomethionine; N1-acetylspermidine; calcitriol; (2S)-pristanic acid; 12,13-hydroxyoctadec-9(z)-enoate; 9,10-hydroxyoctadec-12(Z)-enoate; fructose-1,6-bisphosphate; cocaine; 5-amino-2-oxopentanoic acid; Very Low Density Lipoprotein; Intermediate Density Lipoprotein; Low Density Lipoprotein; High Density Lipoprotein; apoB100; apoC1; apoC2; apoC3; apoE; Dopamine 4-O-Sulphate; Dopamine-4-O-Glucuronide; Dopamine-3-O-Glucuronide; 4-S-Glutathionyl-5,6-Dihydroxyindoline; 5-S-Cysteinyldopamine; 5-S-glutathionyl-dopamine; 6,7-dihydroxy-1,2,3,4-tetrahydroisoquinoline; 1,2-dehydrosalsolinol; GD3; glucosylceramide pool; GM3; CMP-N-acetylneuraminate; GD2; GD1a; 3,4-Dihydroxyphenylethanol; PI pool; 12(S)-HHT; 5-S-glutathionyl-L-dopa; 5-S-Cysteinylglycine Dopa; 5-S-cysteinyldopa; Galactosyl Glucosyl Ceramide; GA1; GM1alpha; GM2alpha; Ganglioside Gm1; GM1b; GD1b.
Boundary reactions, extracellular, leaves the system: GT1b; NADH; 12-Dehydrocholic acid; 12-Oxodeoxycholic acid; 12oxo-3alpha,7alpha-Dihydroxy-5beta-cholan-24-oic acid; 3-Dehydrochenodeoxychollyc acid; 7oxo-3alpha-hydroxy-5beta-cholan-24-oic acid; 3-Dehydrocholic acid; 3oxo-7alpha,12alpha-Dihydroxy-5beta-cholan-24-oic acid; 3-dehydro-Deoxycholate; 3-dehydro-Lithocholate; 7-Dehydrochenodeoxycholic acid; 7oxo-3alpha-hydroxy-5beta-cholan-24-oic acid; 7-Dehydrocholic acid; 7-Oxodeoxycholic acid; 7oxo-3alpha,12alpha-Dihydroxy-5beta-cholan-24-oic acid; Cholic acid-24glucuronide, CA-24G; Cholic acid 3-sulfate; Chenodeoxycholic acid-24glucuronide, CDCA-24G; Chenodeoxycholic acid-3glucuronide, CDCA-3G; Coprostanol; Deoxycholic acid-24glucuronide, CDA-24G; Deoxycholic acid-3glucuronide, CDA-3G; Deoxycholic acid 3-sulfate; Glycocholic acid 3-sulfate; Glycochenodeoxycholic acid 3-sulfate; Glycodeoxycholic acid 3-sulfate; Glycoursodeoxycholic acid 3-sulfate; Hyocholic acid-24glucuronide, HCA-24G; Hyocholic acid-6glucuronide, HCA-6G; Hyodeoxycholic acid-24glucuronide, HDCA-24G; Hyodeoxycholic acid-6glucuronide, HDCA-6G; Hyocholic acid; gamma-Muricholate; Isochenodeoxycholic acid; 3beta,7alpha-Dihydroxy-5beta-cholanic acid; Isochenodeoxycholic acid; 3beta,7alpha,12alpha-Trihydroxy-5beta-cholanic acid; Lithocholic acid-24glucuronide, CDCA-24G; Lithocholic acid-3glucuronide, CDCA-3G; Lithocholic acid 3-sulfate; Taurocholic acid 3-sulfate; Taurochenodeoxycholic acid 3-sulfate; Taurodeoxycholic acid 3-sulfate; Taurohyocholic acid; N-(3alpha,6alpha,7alpha-Trihydroxy-5beta-cholan-24-oyl)taurine; Tauroursodeoxycholic acid 3-sulfate; Ursocholic acid; 3alpha,7beta,12alpha-Trihydroxy-5beta-cholan-24-oic acid; 3alpha,7beta,12alpha-Trihydroxy-5beta-cholanic acid; 7beta-Hydroxyisocholic acid; 7-Epicholic acid; Ursodeoxycholic acid 3-sulfate; 12-HT or M-VI, 12-hydroxy tacrolimus; 13,31-O-Didesmethyl-tacrolimus; 13-O-desmethyl tacrolimus, 13-DMT or M-I; 1,4-Dihydroxy-midazolam; 13,15-O-didesmethyl tacrolimus; 15,31-O-Didesmethyl-tacrolimus; 15-DMT or M-III, 15-O-desmethyl tacrolimus; 1-hydroxy S-ibuprofen; 1-hydroxy S-ibuprofen-glucuronide; 1'-OH-midazolam-glucuronide; 1'-OH-midazolam; 2-hydroxy-atorvastatin-acid / ortho-hydroxy-atorvastatin acid; 2-hydroxy-atorvastatin-acyl-glucuronide; 2-hydroxy-atorvastatin-lactone / ortho-hydroxy-atorvastatin lactone; 2-hydroxy-atorvastatin-lactone-glucuronide; 2-hydroxy-R-ibuprofen; 2-hydroxy-S-ibuprofen; 2-hydroxy S-ibuprofen-glucuronide; 31-DMT or M-II, 31-O-desmethyl tacrolimus; 3'-alpha,5'beta-dihydroxy-pravastatin / 3'-alpha5'beta6'beta-trihydroxy pravastatin; 3',5'-dihydrodiol-simvastatin-lactone form; 3-hydroxy R-ibuprofen; 3-hydroxy S-ibuprofen; 3-hydroxy S-ibuprofen-glucuronide; 3''-hydroxy-lovastatin acid form; 3'-S-hydroxy-pravastatin; 3'-S-hydroxy-pravastatin-tetranor; 3'-hydroxy-simvastatin-acid form; 3-alpha-iso-pravastatin; 3-hydroxy-acetaminophen; 4-beta-OH-gliclazide; 4-hydroxy-atorvastatin-acid / para-hydroxy-atorvastatin acid; 4-hydroxy-atorvastatin-lactone / para-hydroxy-atorvastatin lactone; 4-OH-midazolam-glucuronide; 4-OH-midazolam; 3-keto-5,6,-dihydroxy-pravastatin; 5,6-epoxy-3-alpha-iso-pravastatin; 5-hydroxy-fluvastatin; 5-hydroxy-fluvastatin-glucuronide; 6-alpha-OH-gliclazide; 6-beta-OH-gliclazide; 6-beta-OH-gliclazide-glucuronide; 6'-beta-carboxy-simvastatin-acid form; 6-epipravastatin; 6'-beta-hydroxy-lovastatin lactone form; 6'-beta-hydroxy-methyl-simvastatin-acid form; 6'-beta-hydroxy simvastatin acid; 6'-exomethylene-lovastatin-acid form; 6'-exomethylene-lovastatin lactone form; 6-hydroxy-fluvastatin; 6-hydroxy-fluvastatin-glucuronide; 7-alpha-OH-gliclazide; 7-beta-OH-gliclazide; 7-beta-OH-gliclazide-glucuronide; 7-hydroxy-3-alpha-iso-pravastatin; acetaminophen/paracetamol; Acetaminophen glucuronide; acetaminophen-glutathione-conjugate; allopurinol; AM19 (cyclosporine); AM1A4N (cyclosporine); AM1Ac (cyclosporine); AM1A (cyclosporine); AM1AL (cyclosporine); AM1c4N9 (cyclosporine); AM1c9 (cyclosporine); AM1c (cyclosporine); AM1c-glucuronide (cyclosporine); AM1 (cyclosporine); AM4N9 (cyclosporine); AM4N (cyclosporine); AM9 (cyclosporine); atorvastatin-acid; atorvastatin-lactone; R-carboxy ibuprofen; S-carboxy ibuprofen; S-carboxy ibuprofen glucuronide; carboxy-gliclazide; cerivastatin; cerivastatin-M1; cerivastatin-M23; cerivastatin-M24; cyclosporine; cyclosporine-sulphate; cysteine-conjugate-acetaminophen; deoxy-fluvastatin-dinor; N-desisopropyl-fluvastatin; dehydro-gliclazide; desacyl dehydro-pravastatin; 31-O-Desmethyl,19-Hydroxy,37, 39-Epoxy-tacrolimus; fluvastatin; des-isopropyl-dihydro-fluvastatin-tetranor; des-isopropyl-dihydro-fluvastatin-tetranor-glucuronide; glucuronide-conjugate of 3-methoxy-acetaminophen; Gliclazide; glucuronide-thiomethyl-acetaminophen conjugate; ibuprofen-R; ibuprofen-S; ibuprofen acyl glucuronide; 3'-hydroxy-iso-delta-4',5'-hydroxy acid form of lovastatin; Losartan-E3174/ losartan-M6; Losartan; Losartan-N1-glucuronide; Losartan-M1; Losartan-M2; Losartan-M4 (glucuronide derivative); Losartan-M5; Losartan-N2-glucuronide / Losartan-M7; lovastatin lactone form; Midazolam; Midazolam-glucuronide; acetaminophen-mercapturate-conjugate/N-acetyl-cysteine-acetaminophen.
Boundary reactions, extracellular, leaves the system: Methyl-hydroxy-gliclazide; N-desmethyl-rosuvastatin; acid metabolite of nifedipine; lactone form of nifedipine; Nitropyridine metabolite of nifedipine; hydroxy metabolite of nifedipine; oxypurinol; oxypurinol-1-riboside; oxypurinol-7-riboside; des-isoproylpropionic-acid-fluvastatin; pitavastatin; pitavastatin-lactone; pitavastatin-M3; pravastatin; pravastatin glucuronide; rosuvastatin; rosuvastatin-5S-lactone; sulphate-conjugate-3-methoxy-acetaminophen; simvastatin lactone form; simvastatin dihydroxy acid form; sulphate-conjugate of thiomethyl-acetaminophen; sulphate-conjugate-acetaminophen; Tacrolimus; taurine conjugate of S-ibuprofen; threo-isomer of fluvastain; trans-lactone-fluvastatin; Torasemide; Torasemide-M1; Torasemide-M3; Torasemide-M5; triol metabolite of pravastatin; thiomethyl-sulphoxide-acetaminophen-glucuronide; thiomethyl-sulphoxide-acetaminophen-sulphate; 1-alpha,25-dihydroxyvitamin D2; 2-arachidonoylglycerol; TAG-chylomicron pool; 1,2-diacylglycerol-chylomicron pool; fatty acid-chylomicron pool; 1-acylglycerol-chylomicron pool; 1,2-diacylglycerol-VLDL pool; fatty acid-VLDL pool; 1-acylglycerol-VLDL pool; fatty acid-uptake pool; (10Z)-heptadecenoic acid; (11Z,14Z)-eicosadienoic acid; (11Z,14Z,17Z)-eicosatrienoic acid; (13Z)-eicosenoic acid; (13Z)-octadecenoic acid; (13Z,16Z)-docosadienoic acid; (7Z)-octadecenoic acid; (7Z)-tetradecenoic acid; 10,13,16,19-docosatetraenoic acid; 10,13,16-docosatriynoic acid; 12,15,18,21-tetracosatetraenoic acid; 13,16,19-docosatrienoic acid; 7-palmitoleic acid; 8,11-eicosadienoic acid; 9-eicosenoic acid; 9-heptadecylenic acid; cis-cetoleic acid; heneicosanoic acid; mead acid; nonadecylic acid; physeteric acid; tricosanoic acid; tridecylic acid; ximenic acid; bile-PC pool; retinyl palmitate; Li+; guanidine; metformin; quinidine; cimetidine; biomass; chenodiol; LacCer pool; Chylomicron Lipoprotein; steroids; xenobiotics; arachidonate derivatives; 1,2-diacylglycerol-LD-PC pool; N-formyl-L-glutamate; alpha-muricholic acid; beta-muricholic acid; dehydrocholic acid; tauro-alpha-muricholic acid; omega-muricholic acid; taurohyocholic acid; glycohyocholic acid; glycohyodeoxycholic acid; glycodehydrocholic acid; hyocholic acid; tauro-omega-muricholic acid; tauro-beta-muricholic acid; murideoxycholic acid; taurodehydrocholic acid; tauro-hyodeoxycholic acid; (2R)-pristanic acid.
Boundary reactions, extracellular, both ways: glucose; linoleate; linolenate; histidine; isoleucine; leucine; lysine; methionine; phenylalanine; threonine; tryptophan; valine; H2O; O2; asparagine; glutamine; tyrosine; arginine; glycine; proline; serine; aspartate; glutamate; Pi; sulfate; Fe2+; Na+; HCO3-; zinc; K+; Ca2+; choline; ethanolamine; Fe3+; biotin; riboflavin; pyridoxine; pantothenate; folate; chloride; alpha-tocopherol; gamma-tocopherol; thiamin; lipoic acid; aquacob(III)alamin; cholesterol; L-carnitine; cortisol; GSH; inositol; cystine; nicotinamide; retinoate; palmitate; stearate; oleate; trans-4-hydroxy-L-proline; Mg2+; Cu2+.